Pathway: Biosynthesis of cofactors - Streptomyces ferrugineus (part 1 of 2)
KEGG pathway sfeu01240
Organism: Streptomyces ferrugineus (Prokaryotes > Bacteria > Actinomycetota > Streptomyces)
Derived from the reference map by orthology, which does not show that the pathway is active here.
Only part of this genome's gene assignments is listed here.
Class: Pathway map

[Heme biosynthesis, plants and bacteria, glutamate => heme (module M00121, complete in this genome)]
(1) L-Glutamate => L-Glutamyl-tRNA(Glu). tRNA(Glu) + L-Glutamate + ATP <=> L-Glutamyl-tRNA(Glu) + Diphosphate + AMP (R05578, EC 6.1.1.17). Catalysed by glutamyl-tRNA synthetase: IM697_35455.
(2) L-Glutamyl-tRNA(Glu) => (S)-4-Amino-5-oxopentanoate. L-Glutamyl-tRNA(Glu) + NADPH + H+ <=> (S)-4-Amino-5-oxopentanoate + tRNA(Glu) + NADP+ (R04109, EC 1.2.1.70). Catalysed by glutamyl-tRNA reductase: IM697_41770.
(3) (S)-4-Amino-5-oxopentanoate => 5-Aminolevulinate. 5-Aminolevulinate <=> (S)-4-Amino-5-oxopentanoate (R02272, EC 5.4.3.8). Catalysed by glutamate-1-semialdehyde 2,1-aminomutase: IM697_33625, hemL (IM697_41515).
(4) 5-Aminolevulinate => Porphobilinogen. 2 5-Aminolevulinate <=> Porphobilinogen + 2 H2O (R00036, EC 4.2.1.24). Catalysed by porphobilinogen synthase: hemB (IM697_41750).
(5) Porphobilinogen => Hydroxymethylbilane. 4 Porphobilinogen + H2O <=> Hydroxymethylbilane + 4 Ammonia (R00084, EC 2.5.1.61). Catalysed by hydroxymethylbilane synthase: hemC (IM697_25465), hemC (IM697_41765).
(6) Hydroxymethylbilane => Uroporphyrinogen III. Hydroxymethylbilane <=> Uroporphyrinogen III + H2O (R03165, EC 4.2.1.75). Catalysed by uroporphyrinogen-III synthase: IM697_06275; uroporphyrinogen III methyltransferase / synthase: IM697_41760.
(7) Uroporphyrinogen III => Coproporphyrinogen III. Uroporphyrinogen III <=> Coproporphyrinogen III + 4 CO2 (R03197, EC 4.1.1.37). Catalysed by uroporphyrinogen decarboxylase: hemE (IM697_33060).
(8) Coproporphyrinogen III => Protoporphyrinogen IX. Coproporphyrinogen III + 2 S-Adenosyl-L-methionine <=> Protoporphyrinogen IX + 2 CO2 + 2 L-Methionine + 2 5'-Deoxyadenosine (R06895, EC 1.3.98.3). Catalysed by oxygen-independent coproporphyrinogen III oxidase: IM697_26990.
(9) Protoporphyrinogen IX => Protoporphyrin. Protoporphyrinogen IX + 3 Oxygen <=> Protoporphyrin + 3 Hydrogen peroxide (R03222, EC 1.3.3.4). Catalysed by protoporphyrinogen/coproporphyrinogen III oxidase: hemG (IM697_33025). Alternatively: Protoporphyrinogen IX + 3 Quinone <=> Protoporphyrin + 3 Hydroquinone (R09489, EC 1.3.5.3). Catalysed by menaquinone-dependent protoporphyrinogen oxidase: IM697_26335, IM697_26445.
(10) Protoporphyrin => Heme. Protoporphyrin + Fe2+ <=> Heme + 2 H+ (R00310, EC 4.98.1.1). Catalysed by protoporphyrin/coproporphyrin ferrochelatase: IM697_33845.

[Cobalamin biosynthesis, cobyrinate a,c-diamide => cobalamin (module M00122, complete in this genome)]
(1) Cob(II)yrinate a,c diamide => Adenosyl cobyrinate a,c diamide. 2 ATP + 2 Cob(II)yrinate a,c diamide + [Reduced NADPH---hemoprotein reductase] <=> 2 Triphosphate + 2 Adenosyl cobyrinate a,c diamide + [Oxidized NADPH---hemoprotein reductase] (R12184, EC 2.5.1.17). Catalysed by cob(I)alamin adenosyltransferase: IM697_36465; cob(I)alamin adenosyltransferase: cobO (IM697_13035).
(2) Adenosyl cobyrinate a,c diamide => Adenosyl cobyrinate hexaamide. Adenosyl cobyrinate a,c diamide + 4 L-Glutamine + 4 ATP + 4 H2O <=> Adenosyl cobyrinate hexaamide + 4 L-Glutamate + 4 Orthophosphate + 4 ADP (R05225, EC 6.3.5.10). Catalysed by adenosylcobyric acid synthase: IM697_13050.
(3) Adenosyl cobyrinate hexaamide => Adenosyl cobinamide. ATP + Adenosyl cobyrinate hexaamide + (R)-1-Aminopropan-2-ol <=> ADP + Orthophosphate + Adenosyl cobinamide (R07302, EC 6.3.1.10). Catalysed by adenosylcobinamide-phosphate synthase: IM697_13055.
(4) Adenosyl cobinamide => Adenosyl cobinamide phosphate. Adenosyl cobinamide + ATP <=> Adenosyl cobinamide phosphate + ADP (R05221, EC 2.7.1.156). Catalysed by adenosylcobinamide kinase / adenosylcobinamide-phosphate guanylyltransferase: IM697_11005. Alternatively: Adenosyl cobinamide + GTP <=> Adenosyl cobinamide phosphate + GDP (R06558, EC 2.7.1.156). Catalysed by adenosylcobinamide kinase / adenosylcobinamide-phosphate guanylyltransferase: IM697_11005.
  Alternative to steps 3-4: Adenosyl cobyrinate hexaamide => Adenosyl cobinamide phosphate. Adenosyl cobyrinate hexaamide + D-1-Aminopropan-2-ol O-phosphate + ATP <=> Adenosyl cobinamide phosphate + ADP + Orthophosphate (R06529, EC 6.3.1.10). Catalysed by adenosylcobinamide-phosphate synthase: IM697_13055.
(5) Adenosyl cobinamide phosphate => Adenosine-GDP-cobinamide. Adenosyl cobinamide phosphate + GTP <=> Adenosine-GDP-cobinamide + Diphosphate (R05222, EC 2.7.7.62). Catalysed by adenosylcobinamide kinase / adenosylcobinamide-phosphate guanylyltransferase: IM697_11005.
(6) New starting compound: Dimethylbenzimidazole => N1-(5-Phospho-alpha-D-ribosyl)-5,6-dimethylbenzimidazole. Nicotinate D-ribonucleotide + Dimethylbenzimidazole <=> Nicotinate + N1-(5-Phospho-alpha-D-ribosyl)-5,6-dimethylbenzimidazole + H+ (R04148, EC 2.4.2.21). Catalysed by nicotinate-nucleotide--dimethylbenzimidazole phosphoribosyltransferase: cobT (IM697_10995), cobT (IM697_14840).
(7) N1-(5-Phospho-alpha-D-ribosyl)-5,6-dimethylbenzimidazole => alpha-Ribazole. N1-(5-Phospho-alpha-D-ribosyl)-5,6-dimethylbenzimidazole + H2O <=> alpha-Ribazole + Orthophosphate (R04594, EC 3.1.3.73). Catalysed by ribonuclease H / adenosylcobalamin/alpha-ribazole phosphatase: IM697_10180.
(8) Adenosine-GDP-cobinamide + alpha-Ribazole => Cobamide coenzyme. Cobamide coenzyme + GMP <=> Adenosine-GDP-cobinamide + alpha-Ribazole (R05223, EC 2.7.8.26). Catalysed by adenosylcobinamide-GDP ribazoletransferase: IM697_10985.

[Heme biosynthesis, bacteria, glutamyl-tRNA => coproporphyrin III => heme (module M00926, complete in this genome)]
(1) L-Glutamyl-tRNA(Glu) => (S)-4-Amino-5-oxopentanoate. Reaction R04109 (IM697_41770), as in step 2 of module M00121.
(2) (S)-4-Amino-5-oxopentanoate => 5-Aminolevulinate. Reaction R02272 (IM697_33625, hemL), as in step 3 of module M00121.
(3) 5-Aminolevulinate => Porphobilinogen. Reaction R00036 (hemB), as in step 4 of module M00121.
(4) Porphobilinogen => Hydroxymethylbilane. Reaction R00084 (hemC), as in step 5 of module M00121.
(5) Hydroxymethylbilane => Uroporphyrinogen III. Reaction R03165 (IM697_06275, IM697_41760), as in step 6 of module M00121.
(6) Uroporphyrinogen III => Coproporphyrinogen III. Reaction R03197 (hemE), as in step 7 of module M00121.
(7) Coproporphyrinogen III => Coproporphyrin III. Coproporphyrinogen III + 3 Oxygen <=> Coproporphyrin III + 3 Hydrogen peroxide (R04178, EC 1.3.3.15). Catalysed by protoporphyrinogen/coproporphyrinogen III oxidase: hemG.
(8) Coproporphyrin III => Fe-coproporphyrin III. Fe-coproporphyrin III + 2 H+ <=> Coproporphyrin III + Fe2+ (R11329, EC 4.99.1.9). Catalysed by protoporphyrin/coproporphyrin ferrochelatase: IM697_33845.
(9) Fe-coproporphyrin III => Heme. Fe-coproporphyrin III + 2 Hydrogen peroxide <=> Heme + 2 CO2 + 4 H2O (R11522, EC 1.3.98.5). Catalysed by hydrogen peroxide-dependent heme synthase: IM697_33020.

[Siroheme biosynthesis, glutamyl-tRNA => siroheme (module M00846, complete in this genome)]
(1) L-Glutamyl-tRNA(Glu) => (S)-4-Amino-5-oxopentanoate. Reaction R04109 (IM697_41770), as in step 2 of module M00121.
(2) (S)-4-Amino-5-oxopentanoate => 5-Aminolevulinate. Reaction R02272 (IM697_33625, hemL), as in step 3 of module M00121.
(3) 5-Aminolevulinate => Porphobilinogen. Reaction R00036 (hemB), as in step 4 of module M00121.
(4) Porphobilinogen => Hydroxymethylbilane. Reaction R00084 (hemC), as in step 5 of module M00121.
(5) Hydroxymethylbilane => Uroporphyrinogen III. Reaction R03165 (IM697_06275, IM697_41760), as in step 6 of module M00121.
(6) Uroporphyrinogen III => Precorrin 2. 2 S-Adenosyl-L-methionine + Uroporphyrinogen III <=> 2 S-Adenosyl-L-homocysteine + Precorrin 2 (R03194, EC 2.1.1.107). Catalysed by uroporphyrin-III C-methyltransferase / precorrin-2 dehydrogenase / sirohydrochlorin ferrochelatase: cobA (IM697_14845); uroporphyrinogen III methyltransferase / synthase: IM697_41760.
(7) Precorrin 2 => Sirohydrochlorin. Precorrin 2 + NAD+ <=> Sirohydrochlorin + NADH + H+ (R03947, EC 1.3.1.76). Catalysed by uroporphyrin-III C-methyltransferase / precorrin-2 dehydrogenase / sirohydrochlorin ferrochelatase: cobA.
(8) Sirohydrochlorin => Siroheme. Siroheme + 2 H+ <=> Fe2+ + Sirohydrochlorin (R02864, EC 4.99.1.4). Catalysed by uroporphyrin-III C-methyltransferase / precorrin-2 dehydrogenase / sirohydrochlorin ferrochelatase: cobA.

[Menaquinone biosynthesis, futalosine pathway (module M00930, complete in this genome)]
(1) Chorismate => 3-[(1-Carboxyvinyl)oxy]benzoate. Chorismate <=> 3-[(1-Carboxyvinyl)oxy]benzoate + H2O (R10666, EC 4.2.1.151). Catalysed by chorismate dehydratase: IM697_41305.
(2) 3-[(1-Carboxyvinyl)oxy]benzoate => 6-Amino-6-deoxyfutalosine. S-Adenosyl-L-methionine + 3-[(1-Carboxyvinyl)oxy]benzoate + H2O <=> 6-Amino-6-deoxyfutalosine + L-Methionine + HCO3- (R10667, EC 2.5.1.120). Catalysed by aminodeoxyfutalosine synthase: mqnE (IM697_41415).
(3) 6-Amino-6-deoxyfutalosine => Futalosine. 6-Amino-6-deoxyfutalosine + H2O <=> Futalosine + Ammonia (R10695, EC 3.5.4.40). Catalysed by aminodeoxyfutalosine deaminase: IM697_34970.
(4) Futalosine => Dehypoxanthine futalosine. Futalosine + H2O <=> Dehypoxanthine futalosine + Hypoxanthine (R08587, EC 3.2.2.26). Catalysed by futalosine hydrolase: IM697_03695.
(5) Dehypoxanthine futalosine => Cyclic dehypoxanthine futalosine. Dehypoxanthine futalosine + S-Adenosyl-L-methionine <=> Cyclic dehypoxanthine futalosine + 5'-Deoxyadenosine + L-Methionine (R08588, EC 1.21.98.1). Catalysed by cyclic dehypoxanthinyl futalosine synthase: mqnC (IM697_41290).
(6) Cyclic dehypoxanthine futalosine => 1,4-Dihydroxy-6-naphthoate. Cyclic dehypoxanthine futalosine <=> 1,4-Dihydroxy-6-naphthoate + Glycerone (R08589, EC 4.1.99.29). Catalysed by 5,8-dihydroxy-2-naphthoate synthase: IM697_03690.

[Pyrimidine ribonucleotide biosynthesis, UMP => UDP/UTP,CDP/CTP (module M00052, complete in this genome)]
(1) UMP <=> UDP. ATP + UMP <=> ADP + UDP (R00158, EC 2.7.4.22). Catalysed by uridylate kinase: IM697_35100.
(2) UDP <=> UTP. ATP + UDP <=> ADP + UTP (R00156, EC 2.7.4.6). Catalysed by nucleoside-diphosphate kinase: ndk (IM697_08115).
(3) UTP => CTP. ATP + UTP + Ammonia <=> ADP + Orthophosphate + CTP (R00571, EC 6.3.4.2). Catalysed by CTP synthase: IM697_13490. Alternatively: ATP + UTP + L-Glutamine + H2O <=> ADP + Orthophosphate + CTP + L-Glutamate (R00573, EC 6.3.4.2). Catalysed by CTP synthase: IM697_13490.
(4) CTP <=> CDP. ATP + CDP <=> ADP + CTP (R00570, EC 2.7.4.6). Catalysed by nucleoside-diphosphate kinase: ndk.

[NAD biosynthesis, aspartate => quinolinate => NAD (module M00115, complete in this genome)]
(1) L-Aspartate => Iminoaspartate. L-Aspartate + Oxygen <=> Iminoaspartate + Hydrogen peroxide (R00481, EC 1.4.3.16). Catalysed by L-aspartate oxidase: IM697_42070.
(2) Iminoaspartate => Quinolinate. Quinolinate + 2 H2O + Orthophosphate <=> Iminoaspartate + Glycerone phosphate (R04292, EC 2.5.1.72). Catalysed by quinolinate synthase: nadA (IM697_11055).
(3) Quinolinate => Nicotinate D-ribonucleotide. Nicotinate D-ribonucleotide + Diphosphate + CO2 <=> Quinolinate + 5-Phospho-alpha-D-ribose 1-diphosphate (R03348, EC 2.4.2.19). Catalysed by nicotinate-nucleotide pyrophosphorylase (carboxylating): IM697_42065.
(4) Nicotinate D-ribonucleotide => Deamino-NAD+. ATP + Nicotinate D-ribonucleotide <=> Diphosphate + Deamino-NAD+ (R03005, EC 2.7.7.18). Catalysed by nicotinate-nucleotide adenylyltransferase: IM697_08300.
(5) Deamino-NAD+ => NAD+. ATP + Deamino-NAD+ + L-Glutamine + H2O <=> AMP + Diphosphate + NAD+ + L-Glutamate (R00257, EC 6.3.5.1). Catalysed by NAD+ synthase (glutamine-hydrolysing): IM697_36080.

[Pantothenate biosynthesis, valine/L-aspartate => pantothenate (module M00119, complete in this genome)]
(1) L-Valine <=> 3-Methyl-2-oxobutanoic acid. L-Valine + 2-Oxoglutarate <=> 3-Methyl-2-oxobutanoic acid + L-Glutamate (R01214, EC 2.6.1.42). Catalysed by branched-chain amino acid aminotransferase: IM697_14915, IM697_35625, IM697_42415.
(2) 3-Methyl-2-oxobutanoic acid => 2-Dehydropantoate. 5,10-Methylenetetrahydrofolate + 3-Methyl-2-oxobutanoic acid + H2O <=> Tetrahydrofolate + 2-Dehydropantoate (R01226, EC 2.1.2.11). Catalysed by 3-methyl-2-oxobutanoate hydroxymethyltransferase: panB (IM697_10555).
(3) 2-Dehydropantoate => (R)-Pantoate. (R)-Pantoate + NADP+ <=> 2-Dehydropantoate + NADPH + H+ (R02472, EC 1.1.1.169). Catalysed by 2-dehydropantoate 2-reductase: IM697_09845, IM697_29785, IM697_32480.
(4) New starting compound: L-Aspartate => beta-Alanine. L-Aspartate <=> beta-Alanine + CO2 (R00489, EC 4.1.1.11). Catalysed by aspartate 1-decarboxylase: IM697_27385.
(5) (R)-Pantoate + beta-Alanine => Pantothenate. ATP + (R)-Pantoate + beta-Alanine <=> AMP + Diphosphate + Pantothenate (R02473, EC 6.3.2.1). Catalysed by pantoate--beta-alanine ligase: IM697_42075.

[Coenzyme A biosynthesis, pantothenate => CoA (module M00120, complete in this genome)]
(1) Pantothenate => D-4'-Phosphopantothenate. ATP + Pantothenate <=> ADP + D-4'-Phosphopantothenate (R03018, EC 2.7.1.33). Catalysed by type I pantothenate kinase: IM697_40470; type III pantothenate kinase: IM697_42060.
(2) D-4'-Phosphopantothenate => (R)-4'-Phosphopantothenoyl-L-cysteine. CTP + D-4'-Phosphopantothenate + L-Cysteine <=> CMP + Diphosphate + (R)-4'-Phosphopantothenoyl-L-cysteine (R04231, EC 6.3.2.5). Catalysed by phosphopantothenoylcysteine decarboxylase / phosphopantothenate---cysteine ligase: coaBC (IM697_15285).
(3) (R)-4'-Phosphopantothenoyl-L-cysteine => Pantetheine 4'-phosphate. (R)-4'-Phosphopantothenoyl-L-cysteine <=> Pantetheine 4'-phosphate + CO2 (R03269, EC 4.1.1.36). Catalysed by phosphopantothenoylcysteine decarboxylase / phosphopantothenate---cysteine ligase: coaBC.
(4) Pantetheine 4'-phosphate => Dephospho-CoA. ATP + Pantetheine 4'-phosphate <=> Diphosphate + Dephospho-CoA (R03035, EC 2.7.7.3). Catalysed by pantetheine-phosphate adenylyltransferase: coaD (IM697_35310).
(5) Dephospho-CoA => CoA. ATP + Dephospho-CoA <=> ADP + CoA (R00130, EC 2.7.1.24). Catalysed by dephospho-CoA kinase: IM697_12025.

[Biotin biosynthesis, pimeloyl-ACP/CoA => biotin (module M00123, complete in this genome)]
(1) Pimeloyl-[acyl-carrier protein] => 8-Amino-7-oxononanoate. Pimeloyl-[acyl-carrier protein] + L-Alanine <=> 8-Amino-7-oxononanoate + Acyl-carrier protein + CO2 (R10124, EC 2.3.1.47). Catalysed by 8-amino-7-oxononanoate synthase: IM697_16805.
(2) New starting compound: Pimeloyl-CoA => 8-Amino-7-oxononanoate. Pimeloyl-CoA + L-Alanine <=> 8-Amino-7-oxononanoate + CoA + CO2 (R03210, EC 2.3.1.47). Catalysed by 8-amino-7-oxononanoate synthase: IM697_16805.
(3) 8-Amino-7-oxononanoate => 7,8-Diaminononanoate. S-Adenosyl-L-methionine + 8-Amino-7-oxononanoate <=> S-Adenosyl-4-methylthio-2-oxobutanoate + 7,8-Diaminononanoate (R03231, EC 2.6.1.62). Catalysed by adenosylmethionine---8-amino-7-oxononanoate aminotransferase: IM697_16795.
(4) 7,8-Diaminononanoate => Dethiobiotin. ATP + 7,8-Diaminononanoate + CO2 <=> ADP + Orthophosphate + Dethiobiotin (R03182, EC 6.3.3.3). Catalysed by dethiobiotin synthetase: bioD (IM697_16790).
(5) Dethiobiotin => Biotin. Dethiobiotin + Sulfur donor + 2 S-Adenosyl-L-methionine + 2 e- + 2 H+ <=> Biotin + 2 L-Methionine + 2 5'-Deoxyadenosine (R01078, EC 2.8.1.6). Catalysed by biotin synthase: bioB (IM697_16800).

[Adenine ribonucleotide biosynthesis, IMP => ADP,ATP (module M00049, complete in this genome)]
(1) IMP => N6-(1,2-Dicarboxyethyl)-AMP. GTP + IMP + L-Aspartate <=> GDP + Orthophosphate + N6-(1,2-Dicarboxyethyl)-AMP (R01135, EC 6.3.4.4). Catalysed by adenylosuccinate synthase: IM697_43555.
(2) N6-(1,2-Dicarboxyethyl)-AMP => AMP. N6-(1,2-Dicarboxyethyl)-AMP <=> Fumarate + AMP (R01083, EC 4.3.2.2). Catalysed by adenylosuccinate lyase: IM697_16720.
(3) AMP => ADP. ATP + AMP <=> 2 ADP (R00127, EC 2.7.4.3). Catalysed by adenylate kinase: IM697_40600.
(4) ADP => ATP. ATP + NDP <=> ADP + Nucleoside triphosphate (R00331, EC 2.7.4.6). Catalysed by nucleoside-diphosphate kinase: ndk.

[Lipoic acid biosynthesis, plants and bacteria, octanoyl-ACP => dihydrolipoyl-E2/H (module M00881, complete in this genome)]
(1) Octanoyl-[acp] => [Lipoyl-carrier protein E2]-N6-octanoyl-L-lysine. Octanoyl-[acp] + Lipoyl-carrier protein E2 <=> [Lipoyl-carrier protein E2]-N6-octanoyl-L-lysine + Acyl-carrier protein (R12427, EC 2.3.1.181). Catalysed by lipoyl(octanoyl) transferase: lipB (IM697_10875).
(2) [Lipoyl-carrier protein E2]-N6-octanoyl-L-lysine => Enzyme N6-(dihydrolipoyl)lysine. [Lipoyl-carrier protein E2]-N6-octanoyl-L-lysine + [Fe-S] cluster scaffold protein carrying a [4Fe-4S]2+ cluster + 2 S-Adenosyl-L-methionine + 2 Reduced [2Fe-2S] ferredoxin + 8 H+ <=> Enzyme N6-(dihydrolipoyl)lysine + [Fe-S] cluster scaffold protein + 2 Hydrogen sulfide + 4 Fe2+ + 2 L-Methionine + 2 5'-Deoxyadenosine + 2 Oxidized [2Fe-2S] ferredoxin (R12423, EC 2.8.1.8). Catalysed by lipoyl synthase: lipA (IM697_10870).
(3) From the substrate of step 1: Octanoyl-[acp] => [Glycine cleavage system H]-N6-octanoyl-L-lysine. Octanoyl-[acp] + Glycine cleavage system H <=> [Glycine cleavage system H]-N6-octanoyl-L-lysine + Acyl-carrier protein (R12428, EC 2.3.1.181). Catalysed by lipoyl(octanoyl) transferase: lipB.
(4) [Glycine cleavage system H]-N6-octanoyl-L-lysine => Dihydrolipoylprotein. [Glycine cleavage system H]-N6-octanoyl-L-lysine + [Fe-S] cluster scaffold protein carrying a [4Fe-4S]2+ cluster + 2 S-Adenosyl-L-methionine + 2 Reduced [2Fe-2S] ferredoxin + 8 H+ <=> Dihydrolipoylprotein + [Fe-S] cluster scaffold protein + 2 Hydrogen sulfide + 4 Fe2+ + 2 L-Methionine + 2 5'-Deoxyadenosine + 2 Oxidized [2Fe-2S] ferredoxin (R12424, EC 2.8.1.8). Catalysed by lipoyl synthase: lipA.

[Cobalamin biosynthesis, anaerobic, uroporphyrinogen III => sirohydrochlorin => cobyrinate a,c-diamide (module M00924, partly present)]
(1) Uroporphyrinogen III => Precorrin 2. Reaction R03194 (cobA, IM697_41760), as in step 6 of module M00846.
(2) Precorrin 2 => Sirohydrochlorin. Reaction R03947 (cobA), as in step 7 of module M00846.
(3) Sirohydrochlorin => Cobalt-sirohydrochlorin. Sirohydrochlorin + Cobalt ion <=> Cobalt-sirohydrochlorin + 2 H+ (R05807, EC 4.99.1.3). Catalysed by sirohydrochlorin cobaltochelatase: IM697_13000.
(4) Cobalt-sirohydrochlorin => Cobalt-factor III. Cobalt-sirohydrochlorin + S-Adenosyl-L-methionine <=> Cobalt-factor III + S-Adenosyl-L-homocysteine (R05808, EC 2.1.1.151). Catalysed by precorrin-2/cobalt-factor-2 C20-methyltransferase: cobI (IM697_13025).
(5) Cobalt-factor III => Cobalt-precorrin 4. S-Adenosyl-L-methionine + Cobalt-factor III + Reduced acceptor <=> S-Adenosyl-L-homocysteine + Cobalt-precorrin 4 + Acceptor (R11580, EC 2.1.1.272). Catalysed by cobalt-precorrin 5A hydrolase / cobalt-factor III methyltransferase / precorrin-3B C17-methyltransferase: cobJ (IM697_13010).
(6) Cobalt-precorrin 4 => Cobalt-precorrin 5A. Cobalt-precorrin 4 + S-Adenosyl-L-methionine <=> Cobalt-precorrin 5A + S-Adenosyl-L-homocysteine (R05810, EC 2.1.1.271). Catalysed by precorrin-4/cobalt-precorrin-4 C11-methyltransferase: cobM (IM697_13020).
(7) Cobalt-precorrin 5A => Cobalt-precorrin 5B. Cobalt-precorrin 5A + H2O <=> Cobalt-precorrin 5B + Acetaldehyde (R07772, EC 3.7.1.12). Catalysed by cobalt-precorrin 5A hydrolase / cobalt-factor III methyltransferase / precorrin-3B C17-methyltransferase: cobJ.
(8) Cobalt-precorrin 5B => Cobalt-precorrin 6. Reaction R07773.
(9) Cobalt-precorrin 6 => Cobalt-dihydro-precorrin 6. Cobalt-precorrin 6 + NADH + H+ <=> Cobalt-dihydro-precorrin 6 + NAD+ (R05812, EC 1.3.1.106). Catalysed by precorrin-6A/cobalt-precorrin-6A reductase: IM697_27880.
(10) Cobalt-dihydro-precorrin 6 => Cobalt-precorrin 7. Cobalt-dihydro-precorrin 6 + S-Adenosyl-L-methionine <=> Cobalt-precorrin 7 + S-Adenosyl-L-homocysteine + CO2 (R07774, EC 2.1.1.196). Catalysed by precorrin-6B C5,15-methyltransferase / cobalt-precorrin-6B C5,C15-methyltransferase: cbiE (IM697_13015), cbiE (IM697_14835).
(11) Cobalt-precorrin 7 => Cobalt-precorrin 8. Cobalt-precorrin 7 + S-Adenosyl-L-methionine <=> Cobalt-precorrin 8 + S-Adenosyl-L-homocysteine (R07775, EC 2.1.1.289). Catalysed by precorrin-6B C5,15-methyltransferase / cobalt-precorrin-6B C5,C15-methyltransferase: cbiE.
(12) Cobalt-precorrin 8 <=> Cobyrinate (R05814, EC 5.4.99.60). Catalysed by precorrin-8X/cobalt-precorrin-8 methylmutase: IM697_13005.
(13) Cobyrinate => Cob(II)yrinate a,c diamide. Reaction R05815.

[Cobalamin biosynthesis, aerobic, uroporphyrinogen III => precorrin 2 => cobyrinate a,c-diamide (module M00925, partly present)]
(1) Uroporphyrinogen III => Precorrin 2. Reaction R03194 (cobA, IM697_41760), as in step 6 of module M00846.
(2) Precorrin 2 => Precorrin 3A. S-Adenosyl-L-methionine + Precorrin 2 <=> S-Adenosyl-L-homocysteine + Precorrin 3A + H+ (R03948, EC 2.1.1.130). Catalysed by precorrin-2/cobalt-factor-2 C20-methyltransferase: cobI.
(3) Precorrin 3A => Precorrin 3B. Reaction R05217.
(4) Precorrin 3B => Precorrin 4. S-Adenosyl-L-methionine + Precorrin 3B <=> S-Adenosyl-L-homocysteine + Precorrin 4 (R05180, EC 2.1.1.131). Catalysed by cobalt-precorrin 5A hydrolase / cobalt-factor III methyltransferase / precorrin-3B C17-methyltransferase: cobJ.
(5) Precorrin 4 => Precorrin 5. S-Adenosyl-L-methionine + Precorrin 4 <=> S-Adenosyl-L-homocysteine + Precorrin 5 (R05181, EC 2.1.1.133). Catalysed by precorrin-4/cobalt-precorrin-4 C11-methyltransferase: cobM.
(6) Precorrin 5 => Precorrin 6X. Precorrin 6X + Acetate + S-Adenosyl-L-homocysteine <=> Precorrin 5 + S-Adenosyl-L-methionine + H2O (R05219, EC 2.1.1.152). Catalysed by precorrin-6A synthase: cobF (IM697_27875).
(7) Precorrin 6X => Precorrin 6Y. Precorrin 6Y + NADP+ <=> Precorrin 6X + NADPH + H+ (R05150, EC 1.3.1.54). Catalysed by precorrin-6A/cobalt-precorrin-6A reductase: IM697_27880.
(8) Precorrin 6Y => Precorrin 8X. 2 S-Adenosyl-L-methionine + Precorrin 6Y <=> 2 S-Adenosyl-L-homocysteine + Precorrin 8X + CO2 (R05149, EC 2.1.1.132). Catalysed by precorrin-6B C5,15-methyltransferase / cobalt-precorrin-6B C5,C15-methyltransferase: cbiE.
(9) Precorrin 8X <=> Hydrogenobyrinate (R05177, EC 5.4.99.61). Catalysed by precorrin-8X/cobalt-precorrin-8 methylmutase: IM697_13005.
(10) Hydrogenobyrinate => Hydrogenobyrinate a,c diamide. Reaction R05224.
